Enterobacter-Hormaechei (paromita98/RECONSTRUCTION-OF-GENOME-SCALE-METABOLIC-MODEL): L-arginine biosynthesis II (acetyl cycle)
Organism: Enterobacter hormaechei
9 reactions and 12 genes.

1. hydrogen-carbonate:L-glutamine amido-ligase (ADP-forming, carbamate-phosphorylating), EC 6.3.5.5, 2.7.2.9
   H2O + 2 ATP + L-Glutamine + H2CO3 => Phosphate + 2 H+ + 2 ADP + L-Glutamate + Carbamoylphosphate  (cytosol)
   Genes: NZ_CP035385_1_665703_666848 and NZ_CP035385_1_666870_670085

2. Acetyl-CoA:L-glutamate N-acetyltransferase, EC 2.3.1.1
   L-Glutamate + Acetyl-CoA => H+ + CoA + N-Acetyl-L-glutamate  (cytosol)
   Genes: NZ_CP035385_1_3748707_3750017

3. ATP:N-acetyl-L-glutamate 5-phosphotransferase, EC 2.7.2.8
   ATP + N-Acetyl-L-glutamate <=> ADP + n-acetylglutamyl-phosphate  (cytosol)
   Genes: NZ_CP035385_1_4695655_4694882

4. N-acetyl-L-glutamate-5-semialdehyde:NADP+ 5-oxidoreductase (phosphrylating), EC 1.2.1.38
   Phosphate + NADP + 2-Acetamido-5-oxopentanoate <=> H+ + NADPH + n-acetylglutamyl-phosphate  (cytosol)
   Genes: NZ_CP035385_1_4696666_4695665

5. N2-Acetyl-L-ornithine:2-oxoglutarate aminotransferase, EC 2.6.1.11, 2.6.1.69
   2-Oxoglutarate + N-Acetylornithine <=> L-Glutamate + 2-Acetamido-5-oxopentanoate  (cytosol)
   Genes: NZ_CP035385_1_1915135_1916331 or NZ_CP035385_1_4141142_4142464 or NZ_CP035385_1_4396932_4395745

6. Carbamoyl-phosphate:L-ornithine carbamoyltransferase, EC 2.1.3.3
   Carbamoylphosphate + Ornithine => Phosphate + H+ + Citrulline  (cytosol)
   Genes: NZ_CP035385_1_519821_518829 or NZ_CP035385_1_531788_530787

7. L-Citrulline:L-aspartate ligase (AMP-forming), EC 6.3.4.5
   ATP + Citrulline + L-Aspartate => PPi + 2 H+ + AMP + L-Argininosuccinate  (cytosol)
   Genes: NZ_CP035385_1_4226988_4228319

8. 2-(Nomega-L-arginino)succinate arginine-lyase (fumarate-forming), EC 4.3.2.1
   L-Argininosuccinate <=> Fumarate + L-Arginine  (cytosol)
   Genes: NZ_CP035385_1_4694773_4693406

9. rxn07456, EC 6.3.5.5, 2.7.2.9
   NH3 + 2 ATP + H2CO3 => Phosphate + 2 H+ + 2 ADP + Carbamoylphosphate  (cytosol)
   Genes: NZ_CP035385_1_665703_666848 and NZ_CP035385_1_666870_670085